One subsystem of Path2Models BMID000000140959, a genome-scale metabolic model of Francisella philomiragia subsp. philomiragia (strain ATCC 25017): 6 reactions and 8 genes.
The model assigns no subsystems; reactions are grouped by the KEGG pathway of their KEGG reaction, so a group may be only a fragment of its pathway. Arrows are two-way because the pipeline did not curate directions.

reaction | equation | compartment | EC | gene rule | PMID
acetyl-CoA:phosphate acetyltransferase | CoA + acetyl phosphate(2-) <-> acetyl-CoA(4-) + phosphate | intracellular | 2.3.1.8 | Fphi_0700 | -
3-Sulfo-L-alanine carboxy-lyase (taurine-forming) | H(+) + L-cysteate(1-) <-> CO(2) + taurine | intracellular | 4.1.1.-, 4.1.1.15, 4.1.1.29 | Fphi_0903 | -
3-Sulfino-L-alanine carboxy-lyase | H(+) + 3-sulfino-L-alanine <-> CO(2) + hypotaurine zwitterion | intracellular | 4.1.1.15, 4.1.1.29 | Fphi_0903 | -
(5-L-glutamyl)-peptide:taurine 5-glutamyltransferase | taurine + (5-L-Glutamyl)-peptide <-> a peptide + 5-Glutamyl-taurine | intracellular | 2.3.2.2 | Fphi_0050 | -
ATP:acetate phosphotransferase | acetyl phosphate(2-) + ADP <-> acetate + ATP | intracellular | 2.7.2.1, 2.7.2.15 | Fphi_0701 | -
L-glutamate:NAD+ oxidoreductase (deaminating) | H2O + NAD(+) + L-glutamate <-> H(+) + NADH(2-) + NH4(+) + 2-oxoglutarate | intracellular | 1.4.1.2, 1.4.1.3, 1.4.1.4 | Fphi_1107 or Fphi_0015 or Fphi_0426 or Fphi_0882 | -

Subsystem: Taurine and hypotaurine metabolism